Selenoamino acid metabolism in Clostridium botulinum F str 230613
Subsystem of AGORA2 Clostridium botulinum F str 230613, a genome-scale metabolic model of Clostridium botulinum F str 230613, version 2.01. It holds 3 reactions and 7 genes.

reaction | equation | compartment | EC | gene rule | PMID
Cystathionine Gamma-Lyase | H2O + selenomethionine <=> 2-Oxobutanoate + Methaneselenol + Ammonium | cytosol | 4.4.1.1 | 758678.3.779.peg | -
Selanocystathionine Beta-Synthase | Selenohomocysteine + L-serine => H2O + Selenocystathionine | cytosol | 4.2.1.22 | g.3249.peg.3209 | -
Selenophosphate Synthase | ATP + H2O + Selenide => AMP + phosphate + Selenophosphate | cytosol | 2.7.9.3 | ((g.3249.peg.2708 or g.3249.peg.2282)) or ((g.3249.peg.219 or g.3249.peg.1162 or g.3249.peg.651)) | -